One subsystem of reannotated_base_v3 (JBEI/OMG), a genome-scale metabolic model of an organism or community that the file does not name: 11 reactions and 20 genes.
The model file names no subsystems; reactions are grouped by the subsystem or pathway that their identifiers have in BiGG, VMH, KEGG or MetaCyc, so a group may be only a fragment of its pathway.

1. melibiose galactohydrolase, EC 3.2.1.22
   H2O + Melibiose <=> D-Glucose + Galactose  (cytosol)
   Genes: Pd630_LPD02074

2. sucrose glucohydrolase, EC 3.2.1.10, 3.2.1.20, 3.2.1.48
   H2O + Sucrose <=> D-Glucose + D-Fructose  (cytosol)

3. ATP:D-galactose 1-phosphotransferase, EC 2.7.1.6
   ATP + Galactose <=> ADP + D-Galactose 1-phosphate  (cytosol)
   Genes: Pd630_LPD09001892

4. UDP-glucose:alpha-D-galactose-1-phosphate uridylyltransferase, EC 2.7.7.12
   UDP-glucose + D-Galactose 1-phosphate <=> UDP-galactose + Glucose-1-phosphate  (cytosol)

5. UDP-galactose:galactan beta-1,4-D-galactosyltransferase, EC 2.4.1.-, 2.4.1.205
   UDP-galactose <=> UDP  (cytosol)

6. UDP-D-galactopyranose furanomutase, EC 5.4.99.9
   UDP-galactose <=> UDP-D-galacto-1,4-furanose  (cytosol)
   Genes: Pd630_LPD091517

7. UDP-glucose 4-epimerase, EC 5.1.3.2
   UDP-glucose <=> UDP-galactose  (cytosol)
   Genes: Pd630_LPD13038 or Pd630_LPD02065 or Pd630_LPD0901503 or Pd630_LPD0908321 or Pd630_LPD090620 or Pd630_LPD110204 or Pd630_LPD0906277 or Pd630_LPD0906307 or Pd630_LPD03432 or Pd630_LPD110258 or Pd630_LPD0901932

8. ATP:D-tagatose-6-phosphate 1-phosphotransferase, EC 2.7.1.11, 2.7.1.144, 2.7.1.56
   ATP + D-Tagatose 6-phosphate <=> ADP + D-Tagatose 1,6-biphosphate  (cytosol)
   Genes: (Pd630_LPD120422 and unknown gene) or Pd630_LPD0904853 or Pd630_LPD09001892

9. D-Galactonate hydro-lyase, EC 4.2.1.6
   D-Galactonate <=> H2O + 2-Dehydro-3-deoxy-D-galactonate  (cytosol)
   Genes: Pd630_LPD09005376 or Pd630_LPD09005376

10. ATP:2-dehydro-3-deoxy-galactonokinase, EC 2.7.1.178, 2.7.1.58
   ATP + 2-Dehydro-3-deoxy-D-galactonate <=> ADP + 2-Dehydro-3-deoxy-D-galactonate 6-phosphate  (cytosol)
   Genes: Pd630_LPD09005374

11. 2-dehydro-3-deoxy-D-galactonate-6-phosphate D-glyceraldehyde-3-phosphate-lyase (pyruvate-forming), EC 4.1.2.21, 4.1.2.55
   2-Dehydro-3-deoxy-D-galactonate 6-phosphate <=> Pyruvate + Glyceraldehyde3-phosphate  (cytosol)
   Genes: Pd630_LPD09005375 or Pd630_LPD091934

Subsystem: Galactose metabolism